output_orthofinder_from_ec042 (PaulineGHG/aucomana): guanosine ribonucleotides de novo biosynthesis
Organism: an organism or community that the file does not name
3 reactions and 3 genes.

reaction | equation | compartment | EC | gene rule | PMID
inosine-5'-monophosphate dehydrogenase | NAD+ + IMP + H2O ⇌ XMP + NADH + H+ | cytosol | - | EcHS_A2659 | -
GMP synthase [glutamine-hydrolyzing] | L-glutamine + XMP + H2O + ATP → 2 H+ + L-glutamate + GMP + diphosphate + AMP | cytosol | - | EcHS_A2658 | -
guanylate kinase | ATP + GMP ⇌ ADP + GDP | cytosol | - | EcHS_A3859 | -